Transport, extracellular in Streptococcus agalactiae CCUG 44074 (part 3 of 3)
Subsystem of AGORA2 Streptococcus agalactiae CCUG 44074, a genome-scale metabolic model of Streptococcus agalactiae CCUG 44074, version 2.01. It holds 474 reactions and 135 genes.

- N-Hydroxylated Phenacetin Glucuronide [extracellular space] => N-Hydroxylated Phenacetin Glucuronide [cytosol]. transport of D-Glucuronate N-Hydroxylated Phenacetin Glucuronide, encoded by 1105262.3.916_58.peg or 1105262.3.917_58.peg.
- N-Hydroxylated Phenacetin [cytosol] => N-Hydroxylated Phenacetin [extracellular space]. beta-glucuronidase reaction product export N-Hydroxylated Phenacetin, no gene assigned.
- O2 [extracellular space] => O2 [cytosol]. O2 transport in via diffusion, no gene assigned.
- O-Desmethylepigalantamine Glucuronide [extracellular space] => O-Desmethylepigalantamine Glucuronide [cytosol]. transport of D-Glucuronate O-Desmethylepigalantamine Glucuronide, encoded by 1105262.3.916_58.peg or 1105262.3.917_58.peg.
- O-Desmethylepigalantamine [cytosol] => O-Desmethylepigalantamine [extracellular space]. beta-glucuronidase reaction product export O-Desmethylepigalantamine, no gene assigned.
- O-Desmethylgalantamine Glucuronide [extracellular space] => O-Desmethylgalantamine Glucuronide [cytosol]. transport of D-Glucuronate O-Desmethylgalantamine Glucuronide, encoded by 1105262.3.916_58.peg or 1105262.3.917_58.peg.
- O-Desmethylgalantamine [cytosol] => O-Desmethylgalantamine [extracellular space]. beta-glucuronidase reaction product export O-Desmethylgalantamine, no gene assigned.
- Etravarine Monohydroxylated Glucuronide (M7) [extracellular space] => Etravarine Monohydroxylated Glucuronide (M7) [cytosol]. transport of D-Glucuronate Etravarine Monohydroxylated Glucuronide (M7), encoded by 1105262.3.916_58.peg or 1105262.3.917_58.peg.
- Etravarine Monohydroxylated (M1, M2, M3) [cytosol] => Etravarine Monohydroxylated (M1, M2, M3) [extracellular space]. beta-glucuronidase reaction product export Etravarine Monohydroxylated (M1  M2  M3), no gene assigned.
- Phenobarbital O-Glucuronide [extracellular space] => Phenobarbital O-Glucuronide [cytosol]. transport of D-Glucuronate Phenobarbital O-Glucuronide, encoded by 1105262.3.916_58.peg or 1105262.3.917_58.peg.
- P-Hydroxyphenobarbital [cytosol] => P-Hydroxyphenobarbital [extracellular space]. beta-glucuronidase reaction product export P-Hydroxyphenobarbital, no gene assigned.
- proton [extracellular space] + L-phenylalanine [extracellular space] <=> proton [cytosol] + L-phenylalanine [cytosol]. L-phenylalanine reversible transport via proton symport, no gene assigned.
- 3-(3-Hydroxyphenyl)Propionate Glucuronide [extracellular space] => 3-(3-Hydroxyphenyl)Propionate Glucuronide [cytosol]. transport of D-Glucuronate 3-(3-hydroxyphenyl)propionate glucuronide, encoded by 1105262.3.916_58.peg or 1105262.3.917_58.peg.
- p-hydroxyphenylpropionic acid [cytosol] => p-hydroxyphenylpropionic acid [extracellular space]. beta-glucuronidase reaction product export 3-(3-hydroxyphenyl)propionate, no gene assigned.
- Phenacetin Glucuronide [extracellular space] => Phenacetin Glucuronide [cytosol]. transport of D-Glucuronate Phenacetin Glucuronide, encoded by 1105262.3.916_58.peg or 1105262.3.917_58.peg.
- ATP [cytosol] + Water [cytosol] + hydrogenphosphate [extracellular space] => ADP [cytosol] + proton [cytosol] + 2 hydrogenphosphate [cytosol]. phosphate transport via ABC system (EC 3.6.3.27), encoded by (SAG0069_RS112145 or SAG0069_RS117335) and (SAG0069_RS117330 or SAG0069_RS112140) and (SAG0069_RS112130 or SAG0069_RS117320 or SAG0069_RS117315) and (SAG0069_RS117325 or SAG0069_RS112135).
- ATP [cytosol] + Water [cytosol] + (R)-Pantothenate [extracellular space] => ADP [cytosol] + proton [cytosol] + hydrogenphosphate [cytosol] + (R)-Pantothenate [cytosol]. Pantothenate transport via ECF transporter, encoded by 1105262.3.574.peg.
- Probenecid Acyl Beta-D-Glucuronide [extracellular space] => Probenecid Acyl Beta-D-Glucuronide [cytosol]. transport of D-Glucuronate Probenecid Acyl Beta-D-Glucuronide, encoded by 1105262.3.916_58.peg or 1105262.3.917_58.peg.
- Probenecid [cytosol] => Probenecid [extracellular space]. beta-glucuronidase reaction product export Probenecid, no gene assigned.
- Prontosil Glucuronide [extracellular space] => Prontosil Glucuronide [cytosol]. transport of D-Glucuronate Prontosil Glucuronide, encoded by 1105262.3.916_58.peg or 1105262.3.917_58.peg.
- Prontosil [cytosol] => Prontosil [extracellular space]. beta-glucuronidase reaction product export Prontosil, no gene assigned.
- Propranolol Glucuronide [extracellular space] => Propranolol Glucuronide [cytosol]. transport of D-Glucuronate Propranolol Glucuronide, encoded by 1105262.3.916_58.peg or 1105262.3.917_58.peg.
- Propranolol [cytosol] => Propranolol [extracellular space]. beta-glucuronidase reaction product export Propranolol, no gene assigned.
- ATP [cytosol] + Water [cytosol] + L-proline [extracellular space] => ADP [cytosol] + proton [cytosol] + hydrogenphosphate [cytosol] + L-proline [cytosol]. L-proline transport via ABC system, encoded by SAG0069_RS118975 or SAG0069_RS0110445.
- Paroxetine Mii Glucuronide [extracellular space] => Paroxetine Mii Glucuronide [cytosol]. transport of D-Glucuronate Paroxetine Mii Glucuronide, encoded by 1105262.3.916_58.peg or 1105262.3.917_58.peg.
- Paroxetine Mii [cytosol] => Paroxetine Mii [extracellular space]. beta-glucuronidase reaction product export Paroxetine Mii, no gene assigned.
- Paroxetine Mi Glucuronide [extracellular space] => Paroxetine Mi Glucuronide [cytosol]. transport of D-Glucuronate Paroxetine Mi Glucuronide, encoded by 1105262.3.916_58.peg or 1105262.3.917_58.peg.
- Paroxetine Mi [cytosol] => Paroxetine Mi [extracellular space]. beta-glucuronidase reaction product export Paroxetine Mi, no gene assigned.
- ATP [cytosol] + Water [cytosol] + Putrescine [extracellular space] => ADP [cytosol] + proton [cytosol] + hydrogenphosphate [cytosol] + Putrescine [cytosol]. Putrescine-ABC transport (EC 3.6.3.31), encoded by unknown gene and SAG0069_RS117885 and SAG0069_RS117895 and SAG0069_RS117890 and SAG0069_RS117880 and unknown genes.
- pitavastatin-glucuronide [extracellular space] => pitavastatin-glucuronide [cytosol]. transport of D-Glucuronate pitavastatin-glucuronide, encoded by 1105262.3.916_58.peg or 1105262.3.917_58.peg.
- pitavastatin [cytosol] => pitavastatin [extracellular space]. beta-glucuronidase reaction product export pitavastatin, no gene assigned.
- pravastatin glucuronide [extracellular space] => pravastatin glucuronide [cytosol]. transport of D-Glucuronate pravastatin glucuronide, encoded by 1105262.3.916_58.peg or 1105262.3.917_58.peg.
- pravastatin [cytosol] => pravastatin [extracellular space]. beta-glucuronidase reaction product export pravastatin, no gene assigned.
- ATP [cytosol] + Water [cytosol] + Ubiquinone-8 [extracellular space] => ADP [cytosol] + proton [cytosol] + hydrogenphosphate [cytosol] + Ubiquinone-8 [cytosol]. Ubiquinone-8 uptake via ABC transporter, no gene assigned.
- Lactam N-Glucuronide Of R406 [extracellular space] => Lactam N-Glucuronide Of R406 [cytosol]. transport of D-Glucuronate Lactam N-Glucuronide Of R406, encoded by 1105262.3.916_58.peg or 1105262.3.917_58.peg.
- R406 [cytosol] => R406 [extracellular space]. beta-glucuronidase reaction product export R406, no gene assigned.
- Glucuronide R529 [extracellular space] => Glucuronide R529 [cytosol]. transport of D-Glucuronate Glucuronide R529, encoded by 1105262.3.916_58.peg or 1105262.3.917_58.peg.
- R529 [cytosol] => R529 [extracellular space]. beta-glucuronidase reaction product export R529, no gene assigned.
- regorafenib-N-ß-glucuronide [extracellular space] => regorafenib-N-ß-glucuronide [cytosol]. Transport of regorafenib-glucuronide, encoded by 1105262.3.916_58.peg or 1105262.3.917_58.peg.
- Regorafenib [cytosol] => Regorafenib [extracellular space]. beta-glucuronidase reaction product export regorafenib, no gene assigned.
- Repaglinide Acyl-Beta-D-Glucuronide [extracellular space] => Repaglinide Acyl-Beta-D-Glucuronide [cytosol]. transport of D-Glucuronate Repaglinide Acyl-Beta-D-Glucuronide, encoded by 1105262.3.916_58.peg or 1105262.3.917_58.peg.
- Repaglinide [cytosol] => Repaglinide [extracellular space]. beta-glucuronidase reaction product export Repaglinide, no gene assigned.
- proton [extracellular space] + Riboflavin [extracellular space] <=> proton [cytosol] + Riboflavin [cytosol]. riboflavin transport in via proton symport reversible, encoded by SAG0069_RS119600.
- ATP [cytosol] + Water [cytosol] + Riboflavin [extracellular space] => ADP [cytosol] + proton [cytosol] + hydrogenphosphate [cytosol] + Riboflavin [cytosol]. Riboflavin Transport (ATP Dependent), encoded by 1105262.3.183.peg.
- SKF 104557 Carbamyl Glucuronide [extracellular space] => SKF 104557 Carbamyl Glucuronide [cytosol]. transport of D-Glucuronate SKF 104557 Carbamyl Glucuronide, encoded by 1105262.3.916_58.peg or 1105262.3.917_58.peg.
- SKF 104557 (N-Despropyl Ropinirole) [cytosol] => SKF 104557 (N-Despropyl Ropinirole) [extracellular space]. beta-glucuronidase reaction product export SKF 104557  (N-Despropyl Ropinirole), no gene assigned.
- SKF 96990 Glucuronide [extracellular space] => SKF 96990 Glucuronide [cytosol]. transport of D-Glucuronate SKF 96990 Glucuronide, encoded by 1105262.3.916_58.peg or 1105262.3.917_58.peg.
- SKF 96990 [cytosol] => SKF 96990 [extracellular space]. beta-glucuronidase reaction product export SKF 96990, no gene assigned.
- SKF 89124 Glucuronide [extracellular space] => SKF 89124 Glucuronide [cytosol]. transport of D-Glucuronate SKF 89124 Glucuronide, encoded by 1105262.3.916_58.peg or 1105262.3.917_58.peg.
- Hydroxy Ropinirole [cytosol] => Hydroxy Ropinirole [extracellular space]. beta-glucuronidase reaction product export Hydroxy Ropinirole, no gene assigned.
- rosuvastatin-glucuronide [extracellular space] => rosuvastatin-glucuronide [cytosol]. transport of D-Glucuronate rosuvastatin-glucuronide, encoded by 1105262.3.916_58.peg or 1105262.3.917_58.peg.
- rosuvastatin [cytosol] => rosuvastatin [extracellular space]. beta-glucuronidase reaction product export rosuvastatin, no gene assigned.
- R-6-Hydroxywarfarin Glucuronate [extracellular space] => R-6-Hydroxywarfarin Glucuronate [cytosol]. transport of D-Glucuronate R-6-Hydroxywarfarin Glucuronate, encoded by 1105262.3.916_58.peg or 1105262.3.917_58.peg.
- R-6-Hydroxywarfarin [cytosol] => R-6-Hydroxywarfarin [extracellular space]. beta-glucuronidase reaction product export R-6-Hydroxywarfarin, no gene assigned.
- R-7-Hydroxy Warfarin Glucuronate [extracellular space] => R-7-Hydroxy Warfarin Glucuronate [cytosol]. transport of D-Glucuronate R-7-Hydroxy Warfarin Glucuronate, encoded by 1105262.3.916_58.peg or 1105262.3.917_58.peg.
- R-7-Hydroxywarfarin [cytosol] => R-7-Hydroxywarfarin [extracellular space]. beta-glucuronidase reaction product export R-7-Hydroxywarfarin, no gene assigned.
- R-8-Hydroxywarfarin Glucuronate [extracellular space] => R-8-Hydroxywarfarin Glucuronate [cytosol]. transport of D-Glucuronate R-8-Hydroxywarfarin Glucuronate, encoded by 1105262.3.916_58.peg or 1105262.3.917_58.peg.
- R-8-Hydroxywarfarin [cytosol] => R-8-Hydroxywarfarin [extracellular space]. beta-glucuronidase reaction product export R-8-Hydroxywarfarin, no gene assigned.
- Phosphoenolpyruvate [cytosol] + Salicin [extracellular space] => Pyruvate [cytosol] + Salicin 6-phosphate [cytosol]. salicin transport via PEP:Pyr PTS, encoded by (SAG0069_RS116525 or SAG0069_RS113255) and (SAG0069_RS113255 or SAG0069_RS116525) and SAG0069_RS116670 and (SAG0069_RS113255 or SAG0069_RS116525) and unknown gene.
- Phosphoenolpyruvate [cytosol] + D-glucitol [extracellular space] => Pyruvate [cytosol] + D-Sorbitol 6-phosphate [cytosol]. D sorbitol transport via PEPPyr PTS, encoded by unknown genes and SAG0069_RS116670.
- Sb-611855 (Intermediate Of M3) [cytosol] => Sb-611855 (Intermediate Of M3) [extracellular space]. beta-glucuronidase reaction product export Sb-611855 (Intermediate Of M3), no gene assigned.
- Sb_Y (Intermediate Of M4) [cytosol] => Sb_Y (Intermediate Of M4) [extracellular space]. beta-glucuronidase reaction product export Sb_Y (Intermediate Of M4), no gene assigned.
- SCH 488128 [extracellular space] => SCH 488128 [cytosol]. transport of D-Glucuronate SCH 488128, encoded by 1105262.3.916_58.peg or 1105262.3.917_58.peg.
- SCH 57871 Glucuronide [extracellular space] => SCH 57871 Glucuronide [cytosol]. transport of D-Glucuronate SCH 57871 Glucuronide, encoded by 1105262.3.916_58.peg or 1105262.3.917_58.peg.
- SCH 57871 [cytosol] => SCH 57871 [extracellular space]. beta-glucuronidase reaction product export SCH 57871, no gene assigned.
- proton [extracellular space] + L-serine [extracellular space] <=> proton [cytosol] + L-serine [cytosol]. L-serine reversible transport via proton symport, no gene assigned.
- Nw 1689 Acyl Glucuronide [extracellular space] => Nw 1689 Acyl Glucuronide [cytosol]. transport of D-Glucuronate Nw 1689 Acyl Glucuronide, encoded by 1105262.3.916_58.peg or 1105262.3.917_58.peg.
- Nw 1689 (N-Dealkylated Safinamide) [cytosol] => Nw 1689 (N-Dealkylated Safinamide) [extracellular space]. beta-glucuronidase reaction product export Nw 1689 (N-Dealkylated Safinamide), no gene assigned.
- Sulfathiazole Glucuronide [extracellular space] => Sulfathiazole Glucuronide [cytosol]. transport of D-Glucuronate Sulfathiazole Glucuronide, encoded by 1105262.3.916_58.peg or 1105262.3.917_58.peg.
- Sulfathiazole [cytosol] => Sulfathiazole [extracellular space]. beta-glucuronidase reaction product export Sulfathiazole, no gene assigned.
- simvastatin-acyl-glucuronide [extracellular space] => simvastatin-acyl-glucuronide [cytosol]. transport of D-Glucuronate simvastatin-acyl-glucuronide, encoded by 1105262.3.916_58.peg or 1105262.3.917_58.peg.
- 2-Sulfamoylacetylphenol Glucuronide [extracellular space] => 2-Sulfamoylacetylphenol Glucuronide [cytosol]. transport of D-Glucuronate 2-Sulfamoylacetylphenol Glucuronide, encoded by 1105262.3.916_58.peg or 1105262.3.917_58.peg.
- 2-Sulfamoylacetylphenol [cytosol] => 2-Sulfamoylacetylphenol [extracellular space]. beta-glucuronidase reaction product export 2-Sulfamoylacetylphenol, no gene assigned.
- simvastatin dihydroxy acid form [cytosol] => simvastatin dihydroxy acid form [extracellular space]. beta-glucuronidase reaction product export simvastatin dihydroxy acid form, no gene assigned.
- SN38 glucuronide [extracellular space] => SN38 glucuronide [cytosol]. transport of D-Glucuronate SN38 glucuronide, encoded by 1105262.3.916_58.peg or 1105262.3.917_58.peg.
- SN-38 [cytosol] => SN-38 [extracellular space]. beta-glucuronidase reaction product export SN-38 (active metabolite of irinotecan), no gene assigned.
- proton [extracellular space] + sulfate [extracellular space] <=> proton [cytosol] + sulfate [cytosol]. sulfate transport in via proton symport, no gene assigned.
- ATP [cytosol] + Water [cytosol] + Spermidine [extracellular space] => ADP [cytosol] + proton [cytosol] + hydrogenphosphate [cytosol] + Spermidine [cytosol]. spermidine transport via ABC system (EC 3.6.3.31), encoded by unknown genes and SAG0069_RS117880 and unknown gene and SAG0069_RS117890 and SAG0069_RS117895 and SAG0069_RS117885.
- Sulfinpyrazone Glucuronide [extracellular space] => Sulfinpyrazone Glucuronide [cytosol]. transport of D-Glucuronate Sulfinpyrazone Glucuronide, encoded by 1105262.3.916_58.peg or 1105262.3.917_58.peg.
- Sulfinpyrazone Sulfone Glucuronide [extracellular space] => Sulfinpyrazone Sulfone Glucuronide [cytosol]. transport of D-Glucuronate Sulfinpyrazone Sulfone Glucuronide, encoded by 1105262.3.916_58.peg or 1105262.3.917_58.peg.
- Sulfinpyrazone Sulfone [cytosol] => Sulfinpyrazone Sulfone [extracellular space]. beta-glucuronidase reaction product export Sulfinpyrazone Sulfone, no gene assigned.
- Sulfinpyrazone [cytosol] => Sulfinpyrazone [extracellular space]. beta-glucuronidase reaction product export Sulfinpyrazone, no gene assigned.
- Sitagliptin M3 (Ether Glucuronide Conjugate Of A Hydroxylated Derivative) [extracellular space] => Sitagliptin M3 (Ether Glucuronide Conjugate Of A Hydroxylated Derivative) [cytosol]. transport of D-Glucuronate Sitagliptin M3 (Ether Glucuronide Conjugate Of A Hydroxylated Derivative), encoded by 1105262.3.916_58.peg or 1105262.3.917_58.peg.
- Sitagliptin M4 (N-Carbomyl Glucuronide Conjugate) [extracellular space] => Sitagliptin M4 (N-Carbomyl Glucuronide Conjugate) [cytosol]. transport of D-Glucuronate Sitagliptin M4 (N-Carbomyl Glucuronide Conjugate), encoded by 1105262.3.916_58.peg or 1105262.3.917_58.peg.
- Sitagliptin [cytosol] => Sitagliptin [extracellular space]. beta-glucuronidase reaction product export Sitagliptin, no gene assigned.
- Succinate [cytosol] <=> Succinate [extracellular space]. Succinate transport via diffusion, no gene assigned.
- Phosphoenolpyruvate [cytosol] + Sucrose [extracellular space] => Pyruvate [cytosol] + Sucrose 6-phosphate [cytosol]. sucrose transport via PEP:Pyr PTS (EC 2.7.1.69), encoded by SAG0069_RS118330 and SAG0069_RS116670 and SAG0069_RS118330 and unknown gene.
- S-4-Hydroxywarfarin Glucuronate [extracellular space] => S-4-Hydroxywarfarin Glucuronate [cytosol]. transport of D-Glucuronate S-4-Hydroxywarfarin Glucuronate, encoded by 1105262.3.916_58.peg or 1105262.3.917_58.peg.
- S-4-Hydroxywarfarin [cytosol] => S-4-Hydroxywarfarin [extracellular space]. beta-glucuronidase reaction product export S-4-Hydroxywarfarin, no gene assigned.
- S-6-Hydroxywarfarin Glucuronate [extracellular space] => S-6-Hydroxywarfarin Glucuronate [cytosol]. transport of D-Glucuronate S-6-Hydroxywarfarin Glucuronate, encoded by 1105262.3.916_58.peg or 1105262.3.917_58.peg.
- S-6-Hydroxywarfarin [cytosol] => S-6-Hydroxywarfarin [extracellular space]. beta-glucuronidase reaction product export S-6-Hydroxywarfarin, no gene assigned.
- N-(2-Methyl-3-Chlorophenyl)-Anthranilic Acid [extracellular space] => N-(2-Methyl-3-Chlorophenyl)-Anthranilic Acid [cytosol]. transport of D-Glucuronate N-(2-Methyl-3-Chlorophenyl)-Anthranilic Acid, encoded by 1105262.3.916_58.peg or 1105262.3.917_58.peg.
- Troglitazone Glucuronide [extracellular space] => Troglitazone Glucuronide [cytosol]. transport of D-Glucuronate Troglitazone Glucuronide, encoded by 1105262.3.916_58.peg or 1105262.3.917_58.peg.
- Troglitazone [cytosol] => Troglitazone [extracellular space]. beta-glucuronidase reaction product export Troglitazone, no gene assigned.
- ATP [cytosol] + Water [cytosol] + Thiamin [extracellular space] => ADP [cytosol] + proton [cytosol] + hydrogenphosphate [cytosol] + Thiamin [cytosol]. thiamine transport via ABC system, encoded by 1105262.3.796.peg.
- proton [extracellular space] + L-threonine [extracellular space] <=> proton [cytosol] + L-threonine [cytosol]. L-threonine reversible transport via proton symport, no gene assigned.
- thiomethyl-sulphoxide-conjugate-acetaminophen [cytosol] => thiomethyl-sulphoxide-conjugate-acetaminophen [extracellular space]. beta-glucuronidase reaction product export thiomethyl-sulphoxide-conjugate-acetaminophen, no gene assigned.
- Tolfenamic Acid 1A [cytosol] => Tolfenamic Acid 1A [extracellular space]. beta-glucuronidase reaction product export Tolfenamic Acid 1A, no gene assigned.
- Tolfenamic Acid 1B [cytosol] => Tolfenamic Acid 1B [extracellular space]. beta-glucuronidase reaction product export Tolfenamic Acid 1B, no gene assigned.
- Tolfenamic Acid 1X [cytosol] => Tolfenamic Acid 1X [extracellular space]. beta-glucuronidase reaction product export Tolfenamic Acid 1X, no gene assigned.
- Tolfenamic Acid 2A [cytosol] => Tolfenamic Acid 2A [extracellular space]. beta-glucuronidase reaction product export Tolfenamic Acid 2A, no gene assigned.
- Tolfenamic Acid 2 [cytosol] => Tolfenamic Acid 2 [extracellular space]. beta-glucuronidase reaction product export Tolfenamic Acid 2, no gene assigned.
- Tolfenamic Acid 3 [cytosol] => Tolfenamic Acid 3 [extracellular space]. beta-glucuronidase reaction product export Tolfenamic Acid 3, no gene assigned.
- Tolfenamic Acid 4 [cytosol] => Tolfenamic Acid 4 [extracellular space]. beta-glucuronidase reaction product export Tolfenamic Acid 4, no gene assigned.
- N-(2-Hydroxymethyl-3-Chlorophenyl)-Anthranilic Acid [extracellular space] => N-(2-Hydroxymethyl-3-Chlorophenyl)-Anthranilic Acid [cytosol]. transport of D-Glucuronate N-(2-Hydroxymethyl-3-Chlorophenyl)-Anthranilic Acid, encoded by 1105262.3.916_58.peg or 1105262.3.917_58.peg.
- N-(2-Hydroxymethyl-3-Chloro-4-Hydroxyphenyl)-Anthranilic Acid [extracellular space] => N-(2-Hydroxymethyl-3-Chloro-4-Hydroxyphenyl)-Anthranilic Acid [cytosol]. transport of D-Glucuronate N-(2-Hydroxymethyl-3-Chloro-4-Hydroxyphenyl)-Anthranilic Acid, encoded by 1105262.3.916_58.peg or 1105262.3.917_58.peg.
- N-(2-Formyl-3-Chlorophenyl) Anthranilic Acid [extracellular space] => N-(2-Formyl-3-Chlorophenyl) Anthranilic Acid [cytosol]. transport of D-Glucuronate N-(2-Formyl-3-Chlorophenyl) Anthranilic Acid, encoded by 1105262.3.916_58.peg or 1105262.3.917_58.peg.
- Tolfenamic Acid M4A [extracellular space] => Tolfenamic Acid M4A [cytosol]. transport of D-Glucuronate Tolfenamic Acid M4A, encoded by 1105262.3.916_58.peg or 1105262.3.917_58.peg.
- N-(2-Methyl-3- Chloro-4-Hydroxyphenyl)-Anthranilic Acid [extracellular space] => N-(2-Methyl-3- Chloro-4-Hydroxyphenyl)-Anthranilic Acid [cytosol]. transport of D-Glucuronate N-(2-Methyl-3- Chloro-4-Hydroxyphenyl)-Anthranilic Acid, encoded by 1105262.3.916_58.peg or 1105262.3.917_58.peg.
- Tolfenamic Acid M5A [extracellular space] => Tolfenamic Acid M5A [cytosol]. transport of D-Glucuronate Tolfenamic Acid M5A, encoded by 1105262.3.916_58.peg or 1105262.3.917_58.peg.
- Tolfenamic Acid M5B [extracellular space] => Tolfenamic Acid M5B [cytosol]. transport of D-Glucuronate Tolfenamic Acid M5B, encoded by 1105262.3.916_58.peg or 1105262.3.917_58.peg.
- N-(2-Carboxy-3-Chlorophenyl)-Anthranilic Acid [extracellular space] => N-(2-Carboxy-3-Chlorophenyl)-Anthranilic Acid [cytosol]. transport of D-Glucuronate N-(2-Carboxy-3-Chlorophenyl)-Anthranilic Acid, encoded by 1105262.3.916_58.peg or 1105262.3.917_58.peg.
- N-(2-Methyl-3-Chloro-4-Metoxyphenyl)-Anthranilic Acid [extracellular space] => N-(2-Methyl-3-Chloro-4-Metoxyphenyl)-Anthranilic Acid [cytosol]. transport of D-Glucuronate N-(2-Methyl-3-Chloro-4-Metoxyphenyl)-Anthranilic Acid, encoded by 1105262.3.916_58.peg or 1105262.3.917_58.peg.
- Tolfenamic Acid [cytosol] => Tolfenamic Acid [extracellular space]. beta-glucuronidase reaction product export Tolfenamic Acid, no gene assigned.
- Telmisartan Glucuronide [extracellular space] => Telmisartan Glucuronide [cytosol]. transport of D-Glucuronate Telmisartan Glucuronide, encoded by 1105262.3.916_58.peg or 1105262.3.917_58.peg.
- Telmisartan [cytosol] => Telmisartan [extracellular space]. beta-glucuronidase reaction product export Telmisartan, no gene assigned.
- thiomethyl-conjugate-acetaminophen [cytosol] => thiomethyl-conjugate-acetaminophen [extracellular space]. beta-glucuronidase reaction product export thiomethyl-conjugate-acetaminophen, no gene assigned.
- Tolcapone N-Acetyl Amino Glucuronide [extracellular space] => Tolcapone N-Acetyl Amino Glucuronide [cytosol]. transport of D-Glucuronate Tolcapone N-Acetyl Amino Glucuronide, encoded by 1105262.3.916_58.peg or 1105262.3.917_58.peg.
- Tolcapone N-Acetyl Amino Metabolite [cytosol] => Tolcapone N-Acetyl Amino Metabolite [extracellular space]. beta-glucuronidase reaction product export Tolcapone N-Acetyl Amino Metabolite, no gene assigned.
- Tolcapone Amine Glucuronide [extracellular space] => Tolcapone Amine Glucuronide [cytosol]. transport of D-Glucuronate Tolcapone Amine Glucuronide, encoded by 1105262.3.916_58.peg or 1105262.3.917_58.peg.
- Tolcapone Amine Derivative [cytosol] => Tolcapone Amine Derivative [extracellular space]. beta-glucuronidase reaction product export Tolcapone Amine Derivative, no gene assigned.
- Tolcapone 3-Beta-D-Glucuronide [extracellular space] => Tolcapone 3-Beta-D-Glucuronide [cytosol]. transport of D-Glucuronate Tolcapone 3-Beta-D-Glucuronide, encoded by 1105262.3.916_58.peg or 1105262.3.917_58.peg.
- Tolcapone [cytosol] => Tolcapone [extracellular space]. beta-glucuronidase reaction product export Tolcapone?è, no gene assigned.
- Tempol Hydroxylamine [cytosol] => Tempol Hydroxylamine [extracellular space]. beta-glucuronidase reaction product export Tempol Hydroxylamine, no gene assigned.
- Tempol 1-O-Glucuronide And 4-O-Glucoside [extracellular space] => Tempol 1-O-Glucuronide And 4-O-Glucoside [cytosol]. transport of D-Glucuronate Tempol 1-O-Glucuronide And 4-O-Glucoside, encoded by 1105262.3.916_58.peg or 1105262.3.917_58.peg.
- Tempol 4-O-Glucuronide [extracellular space] => Tempol 4-O-Glucuronide [cytosol]. transport of D-Glucuronate Tempol 4-O-Glucuronide, encoded by 1105262.3.916_58.peg or 1105262.3.917_58.peg.
- Tempol 4-O-Glucoside [cytosol] => Tempol 4-O-Glucoside [extracellular space]. beta-glucuronidase reaction product export Tempol 4-O-Glucoside, no gene assigned.
- Phosphoenolpyruvate [cytosol] + Trehalose [extracellular space] => Pyruvate [cytosol] + alpha,alpha-Trehalose 6-phosphate [cytosol]. trehalose transport via PEP:Pyr PTS (EC 2.7.1.69), encoded by SAG0069_RS110910 and SAG0069_RS116670 and unknown gene and SAG0069_RS110910.
- proton [extracellular space] + L-tryptophan [extracellular space] <=> proton [cytosol] + L-tryptophan [cytosol]. L-tryptophan reversible transport via proton symport, no gene assigned.
- thiomethyl-sulphoxide-acetaminophen-glucuronide [extracellular space] => thiomethyl-sulphoxide-acetaminophen-glucuronide [cytosol]. transport of D-Glucuronate thiomethyl-sulphoxide-acetaminophen-glucuronide, encoded by 1105262.3.916_58.peg or 1105262.3.917_58.peg.
- proton [extracellular space] + L-tyrosine [extracellular space] <=> proton [cytosol] + L-tyrosine [cytosol]. L-tyrosine reversible transport via proton symport, no gene assigned.
- proton [extracellular space] + uracil [extracellular space] => proton [cytosol] + uracil [cytosol]. uracil transport in via proton symport, encoded by SAG0069_RS114535.
- ATP [cytosol] + Water [cytosol] + L-valine [extracellular space] => ADP [cytosol] + proton [cytosol] + hydrogenphosphate [cytosol] + L-valine [cytosol]. L-valine transport via ABC system, encoded by 1105262.3.1322_22.peg or 1105262.3.1323_23.peg or 1105262.3.1324_26.peg or 1105262.3.1325_25.peg or 1105262.3.1326_24.peg.
- L-valine [extracellular space] <=> L-valine [cytosol]. L-Valine Transport via Diffusion (Extracellular to Cytosol), encoded by 1105262.3.1646_29.peg.
- proton [extracellular space] + L-valine [extracellular space] => proton [cytosol] + L-valine [cytosol]. L valine transport in via proton symport, encoded by SAG0069_RS114040 or SAG0069_RS118585.
- Sodium [extracellular space] + L-valine [extracellular space] => Sodium [cytosol] + L-valine [cytosol]. L-Valine Transport in via Sodium Symport, encoded by 1105262.3.390_27.peg.
- proton [extracellular space] + Xanthine [extracellular space] => proton [cytosol] + Xanthine [cytosol]. xanthine transport in via proton symport, encoded by 1105262.3.558.peg.
- 16-Glucuronide-estriol [extracellular space] => 16-Glucuronide-estriol [cytosol]. Transport of estriol-16-glucuronide, encoded by 1105262.3.916_58.peg or 1105262.3.917_58.peg.
- Chloride [extracellular space] <=> Chloride [cytosol]. Major Facilitator(MFS) TCDB:2.A.1.14.6, encoded by SAG0069_RS115495 or SAG0069_RS114715.
- 7-Aminoclonazepam [extracellular space] <=> 7-Aminoclonazepam [cytosol]. 7-Aminoclonazepam transport, reversible, hypothetical reaction, no gene assigned.
- 7-Amino Nitrozepam [extracellular space] <=> 7-Amino Nitrozepam [cytosol]. 7-Amino Nitrozepam transport, reversible, hypothetical reaction, no gene assigned.
- Clonazepam [extracellular space] <=> Clonazepam [cytosol]. Clonazepam transport, reversible, hypothetical reaction, no gene assigned.
- 1,4-Dihydroxy-2-naphthoate [extracellular space] <=> 1,4-Dihydroxy-2-naphthoate [cytosol]. Transport of 1,4-Dihydroxy-2-naphthoate, hypothetical reaction, no gene assigned.
- Nitrosochloramphenicol [extracellular space] <=> Nitrosochloramphenicol [cytosol]. Nitrosochloramphenicol transport, reversible, hypothetical reaction, no gene assigned.
- Nitrazepam, Benzalin, Neozepam [extracellular space] <=> Nitrazepam, Benzalin, Neozepam [cytosol]. Nitrazepam transport, reversible, hypothetical reaction, no gene assigned.
- Cadmium [cytosol] + proton [extracellular space] + potassium [extracellular space] <=> Cadmium [extracellular space] + proton [cytosol] + potassium [cytosol]. cadmium transport out via antiport, reversible, encoded by SAG0069_RS119435.
- potassium [extracellular space] <=> potassium [cytosol]. potassium transport via uniport reversible (facilitated diffusion), no gene assigned.
- proton [extracellular space] + potassium [cytosol] => proton [cytosol] + potassium [extracellular space]. potassium proton antiporter irreversible, encoded by (SAG0069_RS118615 or SAG0069_RS114190) or (SAG0069_RS118610 or SAG0069_RS114185).
- proton [extracellular space] + potassium [extracellular space] + Zinc [cytosol] <=> proton [cytosol] + potassium [cytosol] + Zinc [extracellular space]. Zinc transport out via antiport, encoded by SAG0069_RS119435.
- ATP [cytosol] + Water [cytosol] + Zinc [extracellular space] => ADP [cytosol] + proton [cytosol] + hydrogenphosphate [cytosol] + Zinc [cytosol]. zinc transport via ABC system (EC 3.6.3.5), encoded by unknown gene and SAG0069_RS111080 and SAG0069_RS111085.
- Chloramphenicol [cytosol] => Chloramphenicol [extracellular space]. beta-glucuronidase reaction product export Chloramphenicol, no gene assigned.
- Chloramphenicol [extracellular space] <=> Chloramphenicol [cytosol]. Chloramphenicol transport, reversible, hypothetical reaction, no gene assigned.
- ATP [cytosol] + Cu2+ [extracellular space] + Water [cytosol] => ADP [cytosol] + Cu2+ [cytosol] + proton [cytosol] + hydrogenphosphate [cytosol]. Copper transport via ABC system (EC 3.6.3.4), encoded by SAG0069_RS114955.
- ATP [cytosol] + Cu2+ [cytosol] + Water [cytosol] => ADP [cytosol] + Cu2+ [extracellular space] + proton [cytosol] + hydrogenphosphate [cytosol]. Copper export via ATPase (EC 3.6.3, 3.6.3.4), encoded by SAG0069_RS114955.
- Hesperetin 3-O-Glucuronide (Aglycone Of Hesperidin) [extracellular space] => Hesperetin 3-O-Glucuronide (Aglycone Of Hesperidin) [cytosol]. transport of D-Glucuronate Hesperetin 3-O-Glucuronide (Aglycone Of Hesperidin), encoded by 1105262.3.916_58.peg or 1105262.3.917_58.peg.
- Hesperetin 3-O-Glucuronide (Aglycone Of Hesperidin) [cytosol] => Hesperetin 3-O-Glucuronide (Aglycone Of Hesperidin) [extracellular space]. beta-glucuronidase reaction product export Hesperetin 3-O-Glucuronide (Aglycone Of Hesperidin), no gene assigned.
- Hesperetin 7-O-Glucuronide (Aglycone Of Hesperidin) [extracellular space] => Hesperetin 7-O-Glucuronide (Aglycone Of Hesperidin) [cytosol]. transport of D-Glucuronate Hesperetin 7-O-Glucuronide (Aglycone Of Hesperidin), encoded by 1105262.3.916_58.peg or 1105262.3.917_58.peg.
- Hesperetin 7-O-Glucuronide (Aglycone Of Hesperidin) [cytosol] => Hesperetin 7-O-Glucuronide (Aglycone Of Hesperidin) [extracellular space]. beta-glucuronidase reaction product export Hesperetin 7-O-Glucuronide (Aglycone Of Hesperidin), no gene assigned.
- ATP [cytosol] + Water [cytosol] + magnesium [extracellular space] => ADP [cytosol] + proton [cytosol] + magnesium [cytosol] + hydrogenphosphate [cytosol]. magnesium transport via ABC system (EC 3.6.3.2), no gene assigned.
- magnesium [cytosol] <=> magnesium [extracellular space]. magnesium transport in/out via permease (no H+), encoded by (QOR44_RS04195 or WP_000812121.1) or (SAG0069_RS116920 or SAG0069_RS118235 or SAG0069_RS115045).
- ATP [cytosol] + Water [cytosol] + D-ribose [cytosol] => ADP [cytosol] + proton [cytosol] + hydrogenphosphate [cytosol] + D-ribose [extracellular space]. D-ribose transport out via ABC system, encoded by SAG0069_RS112800 and SAG0069_RS112810 and SAG0069_RS112815 and SAG0069_RS112805.
- ATP [cytosol] + Water [cytosol] + D-ribose [extracellular space] => ADP [cytosol] + proton [cytosol] + hydrogenphosphate [cytosol] + D-ribose [cytosol]. D-ribose transport via ABC system (EC 3.6.3.17), encoded by SAG0069_RS112805 and SAG0069_RS112815 and SAG0069_RS112810 and SAG0069_RS112800.
- N-(2-Methyl-3-Chloro-5-Hydroxyphenyl)-Anthranilic Acid [extracellular space] => N-(2-Methyl-3-Chloro-5-Hydroxyphenyl)-Anthranilic Acid [cytosol]. transport of D-Glucuronate N-(2-Methyl-3-Chloro-5-Hydroxyphenyl)-Anthranilic Acid, encoded by 1105262.3.916_58.peg or 1105262.3.917_58.peg.
- N-(2-Methyl-3-Chloro-5-Hydroxyphenyl)-Anthranilic Acid [cytosol] => N-(2-Methyl-3-Chloro-5-Hydroxyphenyl)-Anthranilic Acid [extracellular space]. beta-glucuronidase reaction product export N-(2-Methyl-3-Chloro-5-Hydroxyphenyl)-Anthranilic Acid, no gene assigned.